lane122s000603_bin.3.o (franciscozorrilla/soil_auxo): Cysteine Metabolism
Organism: an organism or community that the file does not name
12 reactions and 8 genes.
The model file names no subsystems; reactions are grouped by the subsystem or pathway that their identifiers have in BiGG, VMH, KEGG or MetaCyc, so a group may be only a fragment of its pathway.

- Cys Gly + H2O -> L-Cysteine + Glycine in the cytosol. Alanyl aminopeptidase (cys-gly) (EC 3.4.11.1, 3.4.11.2, 3.4.11.23, 3.4.13.-, 3.4.13.18), encoded by k141_9612_flag_1_multi_1_0000_len_2475_1.
- L-Cysteine + H2O -> Hydrogen sulfide + Ammonium + Pyruvate in the cytosol. Cysteine Desulfhydrase (EC 4.4.1.1, 4.4.1.28, 4.4.1.8), encoded by k141_198693_flag_1_multi_1_0000_len_2049_2.
- O-Acetyl-L-serine + Hydrogen sulfide -> Acetate + L-Cysteine + H+ in the cytosol. Cysteine synthase (EC 2.5.1.47, 2.5.1.65), encoded by k141_196064_flag_1_multi_1_0000_len_1854_2.
- O-Acetyl-L-serine + Hydrogen sulfide -> Acetate + L-Cysteine + H+ in the cytosol. Cysteine synthase (EC 2.5.1.47, 2.5.1.65), encoded by k141_196064_flag_1_multi_1_0000_len_1854_2.
- ATP + GTP + H2O + Sulfate -> Adenosine 5'-phosphosulfate + GDP + Phosphate + Diphosphate in the cytosol. Sulfate adenyltransferase (EC 2.7.7.4), encoded by k141_272698_flag_1_multi_2_0000_len_1519_2.
- Adenosine 5'-phosphosulfate + ATP -> ADP + H+ + 3'-Phosphoadenylyl sulfate in the cytosol. Adenylyl-sulfate kinase (EC 2.7.1.25), encoded by k141_272698_flag_1_multi_2_0000_len_1519_1.
- 3'-Phosphoadenylyl sulfate + Reduced thioredoxin -> 2 H+ + Adenosine 3',5'-bisphosphate + Sulfite + Oxidized thioredoxin in the cytosol. Phosphoadenylyl-sulfate reductase (thioredoxin) (EC 1.8.4.8), encoded by k141_373366_flag_1_multi_2_0000_len_2967_3.
- H2O + Adenosine 3',5'-bisphosphate -> AMP + Phosphate in the cytosol. 3',5'-bisphosphate nucleotidase (EC 3.1.3.7, 3.1.3.97), encoded by k141_27100_flag_1_multi_2_0000_len_1966_4 or k141_37395_flag_0_multi_2_0000_len_1809_3.
- Acetyl-CoA + L-Serine <-> O-Acetyl-L-serine + Coenzyme A in the cytosol. Serine O-acetyltransferase (EC 2.3.1.30), no gene assigned.
- O-Acetyl-L-serine + Reduced thioredoxin + Thiosulfate -> Acetate + L-Cysteine + H+ + Sulfite + Oxidized thioredoxin in the cytosol. Cysteine synthase  Thiosulfate (EC 2.5.1.47, 2.5.1.49, 4.2.99.8), encoded by k141_196064_flag_1_multi_1_0000_len_1854_2.
- O-Acetyl-L-serine + Thiosulfate -> Acetate + S-Sulfo-L-cysteine in the cytosol. O-acetyl-L-serine sulfhydrylase (EC 2.5.1.47), encoded by k141_196064_flag_1_multi_1_0000_len_1854_2.
- 2 Reduced glutathione + S-Sulfo-L-cysteine -> L-Cysteine + Oxidized glutathione + H+ + Sulfite in the cytosol. S-sulfo-L-cysteine sulfite lyase, no gene assigned.

Genes: k141_272698_flag_1_multi_2_0000_len_1519_1, k141_196064_flag_1_multi_1_0000_len_1854_2, k141_9612_flag_1_multi_1_0000_len_2475_1, k141_27100_flag_1_multi_2_0000_len_1966_4, k141_37395_flag_0_multi_2_0000_len_1809_3, k141_198693_flag_1_multi_1_0000_len_2049_2, k141_373366_flag_1_multi_2_0000_len_2967_3, k141_272698_flag_1_multi_2_0000_len_1519_2